Path2Models BMID000000141646: Streptomycin biosynthesis
Organism: Petrotoga mobilis (strain DSM 10674 / SJ95)
7 reactions and 13 genes.
The model assigns no subsystems; reactions are grouped by the KEGG pathway of their KEGG reaction, so a group may be only a fragment of its pathway. Arrows are two-way because the pipeline did not curate directions.

1. ATP:D-glucose 6-phosphotransferase, EC 2.7.1.1, 2.7.1.2
   H(+) + beta-D-glucose 6-phosphate(2-) + ADP <=> ATP + D-glucopyranose  (intracellular)
   Genes: Pmob_0466 or Pmob_0855 or Pmob_1217
   KEGG R00299

2. dTDP-6-deoxy-L-talose:NADP+ 4-oxidoreductase, EC 1.1.1.133, 1.1.1.134
   H(+) + dTDP-4-dehydro-6-deoxy-L-mannose(2-) + NADPH <=> NADP(+) + dTDP-6-deoxy-beta-L-mannose  (intracellular)
   Genes: Pmob_1285 or MetaCyc_GH51_1320_MONOMER
   KEGG R02776, R02777

3. 1D-myo-inositol-3-phosphate lyase (isomerizing), EC 5.5.1.4
   beta-D-glucose 6-phosphate(2-) <=> 1D-myo-inositol 3-phosphate(2-)  (intracellular)
   KEGG R07324

4. 1D-myo-Inositol 3-phosphate phosphohydrolase, EC 3.1.3.25
   H2O + 1D-myo-inositol 3-phosphate(2-) <=> myo-inositol + phosphate  (intracellular)
   Genes: Pmob_1798 or MetaCyc_GH51_1845_MONOMER
   KEGG R01187

5. dTDP-4-dehydro-6-deoxy-D-glucose 3,5-epimerase, EC 5.1.3.13
   dTDP-4-dehydro-6-deoxy-L-mannose(2-) <=> dTDP-4-dehydro-6-deoxy-alpha-D-glucose  (intracellular)
   KEGG R06514

6. dTDPglucose 4,6-hydro-lyase, EC 4.2.1.46
   H2O + dTDP-4-dehydro-6-deoxy-alpha-D-glucose <=> dTDP-alpha-D-glucose  (intracellular)
   Genes: Pmob_0939 or MetaCyc_GH51_971_MONOMER
   KEGG R06513

7. dTTP:alpha-D-glucose-1-phosphate thymidylyltransferase, EC 2.7.7.24, 2.7.7.33
   H(+) + diphosphate(3-) + dTDP-alpha-D-glucose <=> H(+) + dTTP(3-) + alpha-D-glucose 1-phosphate(2-)  (intracellular)
   Genes: Pmob_0938 or Pmob_1800 or MetaCyc_GH51_970_MONOMER or MetaCyc_GH51_1847_MONOMER
   KEGG R02328

Genes: Pmob_0466, Pmob_0855, Pmob_1217, Pmob_1798, MetaCyc_GH51_1845_MONOMER, Pmob_1285, MetaCyc_GH51_1320_MONOMER, Pmob_0939, MetaCyc_GH51_971_MONOMER, Pmob_0938, Pmob_1800, MetaCyc_GH51_970_MONOMER, MetaCyc_GH51_1847_MONOMER